Glutathione metabolism in Longicatena caecimuris
Subsystem of 1796635.16 (emmamglass/ProbioticsAndWomensHealth), a genome-scale metabolic model of Longicatena caecimuris. It holds 6 reactions and 6 genes.
The model file names no subsystems; reactions are grouped by the subsystem or pathway that their identifiers have in BiGG, VMH, KEGG or MetaCyc, so a group may be only a fragment of its pathway.
Gene identifiers with a prefix, such as ciu:G4D55_19900, appear to be sequence matches in KEGG and can belong to other species.

1. (5-Glutamyl)-peptide:amino-acid 5-glutamyltransferase, EC 2.3.2.2
   R-S-Glutathione + H2O <-> R-S-Cysteinylglycine + L-Glutamate  (cytosol)
   Genes: ciu:G4D55_19900 or hpaz:K756_11830

2. Glutathione Gamma-Glutamylaminopeptidase, EC 2.3.2.2, 3.4.19.13
   H2O + GSH <-> L-Glutamate + Cys-Gly  (cytosol)
   Genes: ciu:G4D55_19900 or hpaz:K756_11830

3. Glutathione:L-Amino-Acid 5-Glutamyltransferase, EC 2.3.2.2
   L-Amino acid + GSH <-> (5-L-Glutamyl)-L-amino acid + Cys-Gly  (cytosol)
   Genes: ciu:G4D55_19900 or hpaz:K756_11830

4. L-cysteinylglycine dipeptidase, EC 3.4.11.1, 3.4.11.2, 3.4.11.23
   H2O + Cys-Gly <-> Glycine + L-Cysteine  (cytosol)
   Genes: ciu:G4D55_13035 or tav:G4V39_07670 or erb:A4V01_15895

5. Cytosol Aminopeptidase, EC 3.4.11.1, 3.4.11.2, 3.4.11.23
   H2O + R-S-Cysteinylglycine <-> R-S-Alanine + Glycine  (cytosol)
   Genes: ciu:G4D55_13035 or tav:G4V39_07670 or erb:A4V01_15895

6. Glutathione Reductase (Nadph), EC 1.6.4.2, 1.8.1.7
   Oxidized glutathione + NADPH + H+ <-> NADP + 2 GSH  (cytosol)
   Genes: llm:llmg_2331